AGORA2 Staphylococcus epidermidis 12142587: Valine, leucine, and isoleucine metabolism
Organism: Staphylococcus epidermidis 12142587
37 reactions and 33 genes.

1. (S)-2-methylbutanoyl-CoA:enzyme N6-(dihydrolipoyl)lysine S-(2-methylbutanoyl)transferase, EC 2.3.1.168
   2-methylbutanoyl-CoA(4-) + dihydrolipoamide <-> S-(2-Methylbutanoyl)-dihydrolipoamide + CoA  (cytosol)
   Genes: C775_RS0100115

2. 3-methylbutanoyl-CoA:enzyme N6-(dihydrolipoyl)lysine, EC 2.3.1.168
   dihydrolipoamide + Isovaleryl-CoA <-> S-(2-Methylbutanoyl)-dihydrolipoamide + CoA  (cytosol)
   Genes: C775_RS0100115

3. LPAMMBT2, EC 1.2.4.4
   2-Methyl-1-hydroxybutyl-TPP + lipoamide <-> S-(2-Methylbutanoyl)-dihydrolipoamide + Thiamine diphosphate  (cytosol)
   Genes: C775_RS0100105 and C775_RS0100110

4. Branched-chain alpha-keto acid dehydrogenase, E1 component, beta subunit (EC 1.2.4.4)
   3-methyl-2-oxobutanoate + H+ + Thiamine diphosphate -> 2-Methyl-1-hydroxypropyl-TPP + CO2  (cytosol)
   Genes: C775_RS0100110 and C775_RS0100105

5. LPAMMPT, EC 1.2.4.4
   2-Methyl-1-hydroxypropyl-TPP + lipoamide <-> S-(2-Methylpropanoyl)-dihydrolipoamide + Thiamine diphosphate  (cytosol)
   Genes: C775_RS0100105 and C775_RS0100110

6. 2-methylpropanoyl-coa[c]:enzyme N6-(dihydrolipoyl)lysine, EC 2.3.1.168
   dihydrolipoamide + isobutyryl-CoA(4-) <-> S-(2-Methylpropanoyl)-dihydrolipoamide + CoA  (cytosol)
   Genes: C775_RS0100115

7. 3 methyl 2 oxopentanoate decarboxylase, EC 1.2.4.4
   3-methyl-2-oxopentanoate + H+ + Thiamine diphosphate -> 2-Methyl-1-hydroxybutyl-TPP + CO2  (cytosol)
   Genes: C775_RS0100110 and C775_RS0100105

8. 4-methyl-2-oxopentanoate decarboxylase, EC 1.2.4.4
   4-methyl-2-oxopentanoate + H+ + Thiamine diphosphate -> 3-Methyl-1-hydroxybutyl-TPP + CO2  (cytosol)
   Genes: C775_RS0100110 and C775_RS0100105

9. LPAMMBT, EC 1.2.4.4
   3-Methyl-1-hydroxybutyl-TPP + lipoamide <-> S-(3-Methylbutanoyl)-dihydrolipoamide + Thiamine diphosphate  (cytosol)
   Genes: C775_RS0100105 and C775_RS0100110

10. (S)-2-Aceto-2-hydroxybutanoate pyruvate-lyase (carboxylating), EC 2.2.1.6
   2-Oxobutanoate + Hydroxy ethyl Thiamin diphosphate <-> (S)-2-Aceto-2-hydroxybutanoate + Thiamine diphosphate  (cytosol)
   Genes: 1235440.3.1674_7.peg or 1235440.3.1675_6.peg

11. (S)-2-Aceto-2-hydroxybutanoate isomerase, EC 1.1.1.86, 5.4.99.3
   (S)-2-Aceto-2-hydroxybutanoate <-> (R)-3-Hydroxy-3-methyl-2-oxopentanoate  (cytosol)
   Genes: (WP_017464893.1 or C775_RS0108265) or (C775_RS0108265 or WP_017464893.1)

12. (R)-2,3-Dihydroxy-3-methylpentanoate:NADP+ oxidoreductase, EC 1.1.1.86
   (R)-2,3-Dihydroxy-3-methylpentanoate + NADP+ <-> (R)-3-Hydroxy-3-methyl-2-oxopentanoate + H+ + NADPH  (cytosol)
   Genes: (C775_RS0108265 or WP_017464893.1) or (C775_RS0108265 or WP_017464893.1)

13. ketol-acid reductoisomerase (2-Acetolactate), EC 1.1.1.86
   (S)-2-Aceto-2-hydroxybutanoate + H+ + NADPH <-> (R)-2,3-Dihydroxy-3-methylpentanoate + NADP+  (cytosol)
   Genes: 1235440.3.1673.peg

14. Dihydroxy-acid dehydratase (2,3-dihydroxy-3-methylpentanoate), EC 4.2.1.9
   (R)-2,3-Dihydroxy-3-methylpentanoate -> 3-methyl-2-oxopentanoate + H2O  (cytosol)
   Genes: 1235440.3.1676.peg

15. Isoleucine Transaminase, EC 2.6.1.42
   2-Oxoglutarate + L-isoleucine <-> 3-methyl-2-oxopentanoate + L-glutamate  (cytosol)
   Genes: 1235440.3.2236_18.peg

16. Leucine Transaminase, EC 2.6.1.42, 2.6.1.6, 2.6.1.67
   2-Oxoglutarate + L-leucine <-> 4-methyl-2-oxopentanoate + L-glutamate  (cytosol)
   Genes: 1235440.3.2236_18.peg

17. Valine Transaminase, EC 2.6.1.42, 2.6.1.6
   2-Oxoglutarate + L-valine <-> 3-methyl-2-oxobutanoate + L-glutamate  (cytosol)
   Genes: 1235440.3.2236_18.peg

18. 3-methyl-2-oxobutanoate synthase, EC 2.3.3.13, 4.1.3.12
   3-Carboxy-3-hydroxy-4-methylpentanoate + CoA + H+ <-> 3-methyl-2-oxobutanoate + Acetyl-CoA + H2O  (cytosol)
   Genes: 1235440.3.1672.peg

19. pyruvatethiamin diphosphate acetaldehydetransferase, EC 2.2.1.6
   H+ + Pyruvate + Thiamine diphosphate -> CO2 + Hydroxy ethyl Thiamin diphosphate  (cytosol)
   Genes: (WP_017464778.1 or C775_RS0107240) or (C775_RS0108270 and C775_RS0108275) or C775_RS0111415 or (C775_RS0107420 and C775_RS0107415) or (EQW00_RS04440 or WP_017465201.1) or (WP_017464778.1 or C775_RS0107240)

20. 2-Acetolactate pyruvate-lyase (carboxylating), EC 2.2.1.6
   (S)-2-Acetolactate + Thiamine diphosphate <-> Hydroxy ethyl Thiamin diphosphate + Pyruvate  (cytosol)
   Genes: 1235440.3.1674_7.peg or 1235440.3.1675_6.peg

21. acetolactate synthase, EC 2.2.1.6
   H+ + 2 Pyruvate -> (S)-2-Acetolactate + CO2  (cytosol)
   Genes: WP_017465201.1 or EQW00_RS04440

22. (S)-2-Acetolactate isomerase, EC 5.4.99.3, 1.1.1.86
   (S)-2-Acetolactate <-> 2-Oxo-3-hydroxyisovalerate  (cytosol)
   Genes: 1235440.3.1673.peg

23. ketol-acid reductoisomerase (2,3-dihydroxy-3-methylbutanoate), EC 1.1.1.86
   (R)-2,3-Dihydroxy-3-methylbutanoate + NADP+ <-> 2-Oxo-3-hydroxyisovalerate + H+ + NADPH  (cytosol)
   Genes: 1235440.3.1673.peg

24. ketol-acid reductoisomerase (2,3-dihydroxy-3-methylbutanoate), EC 1.1.1.86
   (R)-2,3-Dihydroxy-3-methylbutanoate + NADP+ <-> (S)-2-Acetolactate + H+ + NADPH  (cytosol)
   Genes: 1235440.3.1673.peg

25. Lipoamide synthase, EC 1.2.4.1
   S-Acetyldihydrolipoamide + Thiamine diphosphate -> Hydroxy ethyl Thiamin diphosphate + lipoamide  (cytosol)
   Genes: C775_RS0107420 and C775_RS0107415

26. (S)-2-methylbutanoyl-CoA:oxygen 2,3-oxidoreductase, EC 1.3.8.1
   2 2-methylbutanoyl-CoA(4-) + O2 -> 2 2-methylcrotonoyl-CoA(4-) + 2 H2O  (cytosol)
   Genes: C775_RS0110610

27. acyl-CoA dehydrogenase (Isobutiryl-CoA), EC 1.3.8.1
   2 isobutyryl-CoA(4-) + O2 -> 2 2-Methylprop-2-enoyl-CoA + 2 H2O  (cytosol)
   Genes: C775_RS0110610

28. (2S)-alpha-Leucine 2,3-aminomutase
   L-leucine <-> (3R)-beta-Leucine  (cytosol)
   Genes: WP_032605346.1 or C775_RS0111350

29. dihydroxy-acid dehydratase (2,3-dihydroxy-3-methylbutanoate), EC 4.2.1.9
   (R)-2,3-Dihydroxy-3-methylbutanoate -> 3-methyl-2-oxobutanoate + H2O  (cytosol)
   Genes: 1235440.3.1676.peg

30. 3 hydroxyisobutyrate dehydrogenase, EC 1.1.1.31
   3-hydroxy-2-methylpropanoate + NAD+ -> 2-methyl-3-oxopropanoate + H+ + NADH  (cytosol)
   Genes: C775_RS0102145 or WP_017464742.1 or C775_RS0106860

31. (2R,3S)-3-methylmalate:NAD+ oxidoreductase
   D-erythro-3-Methylmalate + NAD+ -> 2-Oxobutanoate + CO2 + NADH  (cytosol)
   Genes: 1235440.3.1671.peg

32. 3-isopropylmalate dehydrogenase (EC 1.1.1.85)
   3-Carboxy-2-hydroxy-4-methylpentanoate + NAD+ <-> 3-Carboxy-4-methyl-2-oxopentanoate + H+ + NADH  (cytosol)
   Genes: 1235440.3.1671.peg

33. 2-Oxo-4-methyl-3-carboxypentanoate decarboxylation, EC 1.1.1.85
   3-Carboxy-4-methyl-2-oxopentanoate + H+ -> 4-methyl-2-oxopentanoate + CO2  (cytosol)

34. 3-isopropylmalate dehydratase, EC 4.2.1.33
   3-Carboxy-2-hydroxy-4-methylpentanoate <-> 2-Isopropylmaleate + H2O  (cytosol)
   Genes: 1235440.3.1669_16.peg or 1235440.3.1670_15.peg

35. 2-isopropylmalate hydratase, EC 4.2.1.33
   2-Isopropylmaleate + H2O <-> 3-Carboxy-3-hydroxy-4-methylpentanoate  (cytosol)
   Genes: 1235440.3.1669_16.peg or 1235440.3.1670_15.peg

36. 2-Methylacetyl-CoA thiolase, EC 2.3.1.16
   2-methylacetoacetyl-CoA(4-) + CoA -> Acetyl-CoA + Propanoyl-CoA  (cytosol)
   Genes: C775_RS0105860 or C775_RS0111550

37. L-Valine carboxy-lyase
   H+ + L-valine <-> CO2 + Isobutylamine  (cytosol)
   Genes: C775_RS0110065 or WP_002473225.1